One subsystem of Th2_SpecificModel_matlab (HelikarLab/COMO), a genome-scale metabolic model of Homo sapiens: 6 reactions and 7 genes.

- FAD + H+ + NADPH → FADH2 + NADP+ in the cytoplasm. HMR_6511 (EC 1.5.1.30), encoded by BLVRB.
- H2O + Nicotinamide Ribotide → Orthophosphate + N-Ribosylnicotinamide in the cytoplasm. NTD5_a, no gene assigned. taken from RBC model
- FAD + H+ + NADH → FADH2 + NAD+ in the cytoplasm. RE3347C (EC 1.5.1.29), no gene assigned.
- Flavin Mononucleotide + H2O → Orthophosphate + Riboflavin in the cytoplasm. ACP1_FMN_ (EC 3.1.3.2), encoded by ACP1 or ACP3 or ACP6 or ACP5. INVALID ECO TERM: IFH
- ATP + Riboflavin → ADP + Flavin Mononucleotide + H+ in the cytoplasm. Riboflavin kinase (EC 2.7.1.26), encoded by RFK.
- ATP + Flavin Mononucleotide + H+ → FAD + Diphosphate in the cytoplasm. FMN adenylyltransferase (EC 2.7.7.2), encoded by FLAD1.

Subsystem: Vitamin B2 metabolism